A KEGG organism pathway
Organism: Cronobacter sakazakii ATCC 29544 (Prokaryotes > Bacteria > Enterobacteria > Cronobacter)
Genes are placed on KEGG's reference pathway by orthology. The organism may not use every step.

Reactions
  2-Hydroxymuconate <=> gamma-Oxalocrotonate (R03966, EC 5.3.2.6). Catalysed by 4-oxalocrotonate tautomerase: CSK29544_03154.
  Acetaldehyde => Acetyl-CoA. Acetaldehyde + CoA + NAD+ <=> Acetyl-CoA + NADH + H+ (R00228, EC 1.2.1.10). Catalysed by acetaldehyde dehydrogenase / alcohol dehydrogenase: CSK29544_02837.
  2-Hydroxy-5-methyl-cis,cis-muconate <=> 2-Oxo-5-methyl-cis-muconate (R05389, EC 5.3.2.6). Catalysed by 4-oxalocrotonate tautomerase: CSK29544_03154.
  2-Carboxy-2,5-dihydro-5-oxofuran-2-acetate => 2-Oxo-2,3-dihydrofuran-5-acetate. 2-Carboxy-2,5-dihydro-5-oxofuran-2-acetate <=> 2-Oxo-2,3-dihydrofuran-5-acetate + CO2 (R03470, EC 4.1.1.44). Catalysed by 4-carboxymuconolactone decarboxylase: CSK29544_01923.
  Phenol => 4-Hydroxybenzoate. 4-Hydroxybenzoate <=> Phenol + CO2 (R01238, EC 4.1.1.61). Catalysed by vanillate/4-hydroxybenzoate decarboxylase subunit C: CSK29544_01802; flavin prenyltransferase: CSK29544_01801, CSK29544_02214; vanillate/4-hydroxybenzoate decarboxylase subunit D: CSK29544_01803.
  epsilon-Caprolactone => 6-Hydroxyhexanoic acid. epsilon-Caprolactone + H2O <=> 6-Hydroxyhexanoic acid (R03751, EC 3.1.1.83). Catalysed by epsilon-lactone hydrolase: CSK29544_03486.
  (4R,7R)-4-Isopropenyl-7-methyl-2-oxo-oxepanone => (3R)-6-Hydroxy-3-isopropenyl-heptanoate. (4R,7R)-4-Isopropenyl-7-methyl-2-oxo-oxepanone + H2O <=> (3R)-6-Hydroxy-3-isopropenyl-heptanoate (R06390, EC 3.1.1.83). Catalysed by epsilon-lactone hydrolase: CSK29544_03486.
  1-Hydroxymethylnaphthalene => 1-Naphthaldehyde. 1-Hydroxymethylnaphthalene + NAD+ <=> 1-Naphthaldehyde + NADH + H+ (R06917, EC 1.1.1.1). Catalysed by S-(hydroxymethyl)glutathione dehydrogenase / alcohol dehydrogenase: CSK29544_02970; acetaldehyde dehydrogenase / alcohol dehydrogenase: CSK29544_02837; alcohol dehydrogenase, propanol-preferring: CSK29544_02938; alcohol dehydrogenase: CSK29544_00790.
  (2-Naphthyl)methanol => 2-Naphthaldehyde. (2-Naphthyl)methanol + NAD+ <=> 2-Naphthaldehyde + NADH + H+ (R06927, EC 1.1.1.1). Catalysed by S-(hydroxymethyl)glutathione dehydrogenase / alcohol dehydrogenase: CSK29544_02970; acetaldehyde dehydrogenase / alcohol dehydrogenase: CSK29544_02837; alcohol dehydrogenase, propanol-preferring: CSK29544_02938; alcohol dehydrogenase: CSK29544_00790.

The pathway described above: Degradation of aromatic compounds - Cronobacter sakazakii ATCC 29544
KEGG pathway csj01220
Class: Pathway map
